Path2Models BMID000000140867: Biosynthesis of siderophore group nonribosomal peptides
Organism: Gluconobacter oxydans (strain 621H)
3 reactions and 2 genes.
The model assigns no subsystems; reactions are grouped by the KEGG pathway of their KEGG reaction, so a group may be only a fragment of its pathway. Arrows are two-way because the pipeline did not curate directions.

reaction | equation | compartment | EC | gene rule | PMID
2,3-dihydro-2,3-dihydroxybenzoate:NAD+ oxidoreductase | H(+) + NADH(2-) + 2,3-dihydroxybenzoate <-> 2,3-dihydroxy-2,3-dihydrobenzoate + NAD(+) | intracellular | 1.3.1.28 | - | -
Isochorismate pyruvate-hydrolase | H2O + isochorismate(2-) <-> 2,3-dihydroxy-2,3-dihydrobenzoate + pyruvate | intracellular | 3.3.2.1 | MetaCyc_GHB3_2574_MONOMER | -
chorismate hydroxymutase | chorismate(2-) <-> isochorismate(2-) | intracellular | 5.4.4.2, 5.4.99.6 | MetaCyc_GHB3_2284_MONOMER | -